Cysteine and methionine metabolism in Lactiplantibacillus plantarum
Subsystem of Lactobacillus plantarum strain 8 PA 3 (Tjmoutinho/Lactobacillus), a genome-scale metabolic model of Lactiplantibacillus plantarum. It holds 18 reactions and 18 genes.
The model file names no subsystems; reactions are grouped by the subsystem or pathway that their identifiers have in BiGG, VMH, KEGG or MetaCyc, so a group may be only a fragment of its pathway.

1. acetyl-CoA:L-serine O-acetyltransferase, EC 2.3.1.30
   Acetyl-CoA + L-Serine → CoA + O-Acetyl-L-serine  (cytosol)
   Genes: 1590_._545_._peg_._1614

2. Methylthioadenosine methylthioribohydrolase, EC 3.2.2.16, 3.2.2.9
   H2O + 5-Methylthioadenosine ⇌ Adenine + 5-Methylthio-D-ribose  (cytosol)
   Genes: 1590_._545_._peg_._825 and 1590_._545_._peg_._825

3. S-Adenosyl-L-homocysteine homocysteinylribohydrolase, EC 3.2.2.9
   H2O + S-Adenosyl-homocysteine ⇌ Adenine + S-Ribosylhomocysteine  (cytosol)
   Genes: 1590_._545_._peg_._825 and 1590_._545_._peg_._825

4. L-Cysteine hydrogen-sulfide-lyase (deaminating; pyruvate-forming), EC 4.1.99.1, 4.4.1.1, 4.4.1.28
   H2O + L-Cysteine → NH3 + Pyruvate + H+ + H2S  (cytosol)
   Genes: 1590_._545_._peg_._1615

5. O4-succinyl-L-homoserine:hydrogen sulfide S-(3-amino-3-carboxypropyl)transferase, EC 2.5.1.-, 2.5.1.48
   H2S + O-Succinyl-L-homoserine → Succinate + Homocysteine  (cytosol)
   Genes: 1590_._545_._peg_._67

6. S-Adenosyl-L-methionine:L-homocysteine S-methyltransferase, EC 2.1.1.10
   S-Adenosyl-L-methionine + Homocysteine → S-Adenosyl-homocysteine + L-Methionine + H+  (cytosol)
   Genes: 1590_._545_._peg_._3047

7. S-Adenosyl-L-homocysteine hydrolase, EC 3.3.1.1
   H2O + S-Adenosyl-homocysteine ⇌ Homocysteine + Adenosine  (cytosol)
   Genes: 1590_._545_._peg_._2714

8. 5-Methyltetrahydropteroyltri-L-glutamate:L-homocysteine S-methyltransferase, EC 2.1.1.14
   Homocysteine + 5-Methyltetrahydropteroyltri-L-glutamate ⇌ L-Methionine + Tetrahydropteroyltri-L-glutamate  (cytosol)
   Genes: 1590_._545_._peg_._2150 or 1590_._545_._peg_._3157

9. ATP:L-methionine S-adenosyltransferase, EC 2.5.1.6
   H2O + ATP + L-Methionine → Phosphate + PPi + S-Adenosyl-L-methionine + H+  (cytosol)
   Genes: 1590_._545_._peg_._3050

10. 2-keto-4-methylthiobutyrate transamination, EC 2.6.1.5, 2.6.1.57
   L-Glutamate + 4-methylthio 2-oxobutyrate ⇌ 2-Oxoglutarate + L-Methionine  (cytosol)
   Genes: 1590_._545_._peg_._1698

11. 5-Methyltetrahydrofolate:L-homocysteine S-methyltransferase, EC 2.1.1.13
   Homocysteine + 5-Methyltetrahydrofolate → L-Methionine + Tetrahydrofolate  (cytosol)

12. O-acetyl-L-homoserine:hydrogen sulfide S-(3-amino-3-carboxypropyl)transferase, EC 2.5.1.49, 4.2.99.10
   H2S + O-Acetyl-L-homoserine → Acetate + Homocysteine  (cytosol)
   Genes: 1590_._545_._peg_._67

13. O-Acetyl-L-homoserine succinate-lyase (adding cysteine), EC 2.5.1.48
   L-Cysteine + O-Acetyl-L-homoserine ⇌ Acetate + H+ + Cystathionine  (cytosol)
   Genes: 1590_._545_._peg_._139

14. Acetyl-CoA:L-homoserine O-acetyltransferase, EC 2.3.1.31
   Acetyl-CoA + L-Homoserine → CoA + O-Acetyl-L-homoserine  (cytosol)
   Genes: 1590_._545_._peg_._1850

15. O-acetyl-L-homoserine acetate-lyase (L-homocysteine forming)
   H2S2O3 + O-Acetyl-L-homoserine + trdrd → Acetate + H+ + Sulfite + Homocysteine + trdox  (cytosol)
   Genes: 1590_._545_._peg_._67

16. 3-Mercaptolactate:NAD+ oxidoreductase, EC 1.1.1.27
   NAD + 3-Mercaptolactate ⇌ NADH + H+ + Mercaptopyruvate  (cytosol)
   Genes: 1590_._545_._peg_._1707 or 1590_._545_._peg_._174 or 1590_._545_._peg_._1857 or 1590_._545_._peg_._450 or 1590_._545_._peg_._948

17. Succinyl-CoA:L-homoserine O-succinyltransferase, EC 2.3.1.46
   Succinyl-CoA + L-Homoserine → CoA + O-Succinyl-L-homoserine  (cytosol)
   Genes: 1590_._545_._peg_._68

18. O-Succinyl-L-homoserine succinate-lyase (deaminating; 2-oxobutanoate-forming), EC 2.5.1.48, 4.3.1.-
   H2O + O-Succinyl-L-homoserine → NH3 + Succinate + H+ + 2-Oxobutyrate  (cytosol)
   Genes: 1590_._545_._peg_._139

Genes: 1590_._545_._peg_._1614, 1590_._545_._peg_._825, 1590_._545_._peg_._3047, 1590_._545_._peg_._67, 1590_._545_._peg_._2150, 1590_._545_._peg_._3157, 1590_._545_._peg_._1615, 1590_._545_._peg_._3050, 1590_._545_._peg_._139, 1590_._545_._peg_._1850, 1590_._545_._peg_._1707, 1590_._545_._peg_._174, 1590_._545_._peg_._1857, 1590_._545_._peg_._450, 1590_._545_._peg_._948, 1590_._545_._peg_._1698, 1590_._545_._peg_._2714, 1590_._545_._peg_._68